Xenobiotics metabolism in Homo sapiens
Subsystem of Generic genome-scale metabolic model of Homo sapiens (QuantitativeBiology/ai-hackathon-humangem), a genome-scale metabolic model of Homo sapiens. It holds 155 reactions and 106 genes.

- benzo[a]pyrene + H+ + NADPH + O2 => H2O + NADP+ + Benzo[A]Pyrene-2,3-Oxide in the cytosol. Unspecific Monooxygenase (EC 1.14.14.1), no gene assigned.
- H2O + Benzo[A]Pyrene-2,3-Oxide => Benzo[A]Pyrene-2,3-Diol in the cytosol. Microsomal Epoxide Hydrolase (EC 3.3.2.9), encoded by EPHX2.
- benzo[a]pyrene + H+ + NADPH + O2 => H2O + NADP+ + Benzo[A]Pyrene-2,3-Oxide in the endoplasmic reticulum. Unspecific Monooxygenase (EC 1.14.14.1), encoded by CYP3A43 or CYP2D6 or CYP3A5 or CYP2C18 or CYP2E1 or CYP2J2 or CYP1B1 or CYP2C9 or CYP2C8 or CYP1A1 or CYP1A2 or CYP4B1 or CYP3A4 or CYP3A7 or CYP2S1 or CYP4F11 or CYP4Z1 or CYP4F12 or CYP4F8 or CYP2B6 or CYP2F1 or CYP2A13 or CYP2A7 or CYP2A6.
- H2O + Benzo[A]Pyrene-2,3-Oxide => Benzo[A]Pyrene-2,3-Diol in the endoplasmic reticulum. Microsomal Epoxide Hydrolase (EC 3.3.2.9), encoded by EPHX1.
- H2O + Benzo[A]Pyrene-2,3-Oxide => Benzo[A]Pyrene-2,3-Diol in the peroxisome. Microsomal Epoxide Hydrolase (EC 3.3.2.9), encoded by EPHX2.
- benzo[a]pyrene-4,5-oxide + H2O => 2 H+ + Benzo[A]Pyrene-4,5-Diol in the endoplasmic reticulum. Microsomal Epoxide Hydrolase (EC 3.3.2.9), encoded by EPHX1.
- benzo[a]pyrene-4,5-oxide + H2O => 2 H+ + Benzo[A]Pyrene-4,5-Diol in the peroxisome. Microsomal Epoxide Hydrolase (EC 3.3.2.9), encoded by EPHX2.
- benzo[a]pyrene-9,10-oxide + H2O => 2 H+ + Benzo[A]Pyrene-9,10-Diol in the endoplasmic reticulum. Microsomal Epoxide Hydrolase (EC 3.3.2.9), encoded by EPHX1.
- benzo[a]pyrene-9,10-oxide + H2O => 2 H+ + Benzo[A]Pyrene-9,10-Diol in the peroxisome. Microsomal Epoxide Hydrolase (EC 3.3.2.9), encoded by EPHX2.
- 7,12-dimethylbenz[a]anthracene + H+ + NADPH + O2 => H2O + NADP+ + 7,12-dimethylbenz[a]anthracene 3,4-oxide in the cytosol. Unspecific Monooxygenase (EC 1.14.14.1), encoded by CYP1B1.
- H2O + 7,12-dimethylbenz[a]anthracene 3,4-oxide => trans-3,4-dihydro-3,4-dihydroxy-7,12-dimethylbenz[a]anthracene in the cytosol. Microsomal Epoxide Hydrolase (EC 3.3.2.9), encoded by EPHX1 or EPHX2.
- H+ + NADPH + O2 + trans-3,4-dihydro-3,4-dihydroxy-7,12-dimethylbenz[a]anthracene => H2O + NADP+ + (1aalpha,2beta,3alpha,11calpha)-1a,2,3,11c-tetrahydro-6,11-dimethylbenzo[6,7]phenanthro[3,4-b]oxirene-2,3-diol in the cytosol. Unspecific Monooxygenase (EC 1.14.14.1), encoded by CYP1B1 or CYP1A1. PMID 8555413, 8674051.
- 7,12-dimethylbenz[a]anthracene + H+ + NADPH + O2 => H2O + NADP+ + 7,12-dimethylbenz[a]anthracene 3,4-oxide in the endoplasmic reticulum. Unspecific Monooxygenase (EC 1.14.14.1), encoded by CYP3A43 or CYP2D6 or CYP3A5 or CYP2C18 or CYP2E1 or CYP2J2 or CYP1B1 or CYP2C9 or CYP2C8 or CYP1A1 or CYP1A2 or CYP4B1 or CYP3A4 or CYP3A7 or CYP2S1 or CYP4F11 or CYP4F12 or CYP4F8 or CYP2B6 or CYP2F1 or CYP2A13 or CYP2A7 or CYP2A6.
- H2O + 7,12-dimethylbenz[a]anthracene 3,4-oxide => trans-3,4-dihydro-3,4-dihydroxy-7,12-dimethylbenz[a]anthracene in the endoplasmic reticulum. Microsomal Epoxide Hydrolase (EC 3.3.2.9), encoded by EPHX1.
- H+ + NADPH + O2 + trans-3,4-dihydro-3,4-dihydroxy-7,12-dimethylbenz[a]anthracene => H2O + NADP+ + (1aalpha,2beta,3alpha,11calpha)-1a,2,3,11c-tetrahydro-6,11-dimethylbenzo[6,7]phenanthro[3,4-b]oxirene-2,3-diol in the endoplasmic reticulum. Unspecific Monooxygenase (EC 1.14.14.1), encoded by CYP3A43 or CYP2D6 or CYP3A5 or CYP2E1 or CYP2J2 or CYP1B1 or CYP2C9 or CYP2C8 or CYP1A1 or CYP1A2 or CYP4B1 or CYP3A4 or CYP3A7 or CYP2S1 or CYP4F11 or CYP4Z1 or CYP4F12 or CYP4F8 or CYP2B6 or CYP2F1 or CYP2A13 or CYP2A7 or CYP2A6.
- H2O + 7,12-dimethylbenz[a]anthracene 3,4-oxide => trans-3,4-dihydro-3,4-dihydroxy-7,12-dimethylbenz[a]anthracene in the peroxisome. Microsomal Epoxide Hydrolase (EC 3.3.2.9), encoded by EPHX2.
- H+ + NADPH + O2 + Dibenzo[A,L]Pyrene => H2O + NADP+ + Dibenzo[A,L]Pyrene-11,12-Epoxide in the cytosol. Unspecific Monooxygenase (EC 1.14.14.1), no gene assigned.
- H2O + Dibenzo[A,L]Pyrene-11,12-Epoxide => Dibenzo[A,L]Pyrene-11,12-Diol in the cytosol. Microsomal Epoxide Hydrolase (EC 3.3.2.9), encoded by EPHX2.
- NADPH + O2 + Dibenzo[A,L]Pyrene-11,12-Diol => H+ + H2O + NADP+ + Dibenzo[A,L]Pyrene-11,12-Diol-13,14-Epoxide in the cytosol. Unspecific Monooxygenase (EC 1.14.14.1), no gene assigned.
- H+ + NADPH + O2 + Dibenzo[A,L]Pyrene => H2O + NADP+ + Dibenzo[A,L]Pyrene-11,12-Epoxide in the endoplasmic reticulum. Unspecific Monooxygenase (EC 1.14.14.1), encoded by CYP3A43 or CYP2D6 or CYP3A5 or CYP2C18 or CYP2E1 or CYP2J2 or CYP1B1 or CYP2C9 or CYP2C8 or CYP1A1 or CYP1A2 or CYP4B1 or CYP3A4 or CYP3A7 or CYP2S1 or CYP4F11 or CYP4Z1 or CYP4F12 or CYP4F8 or CYP2B6 or CYP2F1 or CYP2A13 or CYP2A7 or CYP2A6.
- H2O + Dibenzo[A,L]Pyrene-11,12-Epoxide => Dibenzo[A,L]Pyrene-11,12-Diol in the endoplasmic reticulum. Microsomal Epoxide Hydrolase (EC 3.3.2.9), encoded by EPHX1.
- NADPH + O2 + Dibenzo[A,L]Pyrene-11,12-Diol => H+ + H2O + NADP+ + Dibenzo[A,L]Pyrene-11,12-Diol-13,14-Epoxide in the endoplasmic reticulum. Unspecific Monooxygenase (EC 1.14.14.1), encoded by CYP3A43 or CYP2D6 or CYP3A5 or CYP2C18 or CYP2E1 or CYP2J2 or CYP1B1 or CYP2C9 or CYP2C8 or CYP1A1 or CYP1A2 or CYP4B1 or CYP3A4 or CYP3A7 or CYP2S1 or CYP4F11 or CYP4Z1 or CYP4F12 or CYP4F8 or CYP2B6 or CYP2F1 or CYP2A13 or CYP2A7 or CYP2A6.
- H2O + Dibenzo[A,L]Pyrene-11,12-Epoxide => Dibenzo[A,L]Pyrene-11,12-Diol in the peroxisome. Microsomal Epoxide Hydrolase (EC 3.3.2.9), encoded by EPHX2.
- H2O + hypochlorite <=> chloride + H+ + H2O2 in the cytosol. chloride:hydrogen-peroxide oxidoreductase (hypochlorite-forming) (EC 1.11.1.7), encoded by PRDX6 or EPX or LPO. PMID 10753880.
- H+ + hypochlorite + nitrite <=> H2O + nitryl-chloride in the cytosol. peroxidase (hypochlorite) (EC 1.11.1.7), encoded by EPX or PXDN or LPO. PMID 9450756.
- benzo[a]pyrene + H+ + NADPH + O2 => benzo[a]pyrene-9,10-oxide + H2O + NADP+ in the cytosol. Benzpyrene, NADPH:oxygen oxidoreductase (RH-hydroxylating or -epoxidizing) (EC 1.14.14.1), encoded by CYP3A43 or CYP3A5 or CYP2C18 or CYP1B1 or CYP2C9 or CYP2C8 or CYP1A1 or CYP3A4 or CYP3A7 or CYP2C19.
- benzo[a]pyrene-9,10-oxide + H2O => 2 H+ + Benzo[A]Pyrene-9,10-Diol in the cytosol. Microsomal Epoxide Hydrolase (EC 3.3.2.9), encoded by EPHX2.
- benzo[a]pyrene-9,10-oxide => 9-hydroxybenzo[a]pyrene in the cytosol. benzo[a]pyrene-9,10-oxide to 9-hydroxybenzo[a]pyrene conversion, no gene assigned.
- 9-hydroxybenzo[a]pyrene + H+ + NADPH + O2 => 9-hydroxybenzo[a]pyrene-4,5-oxide + H2O + NADP+ in the cytosol. cytochrome P450 (9-hydroxybenzo[a]pyrene) (EC 1.14.14.1), encoded by CYP3A43 or CYP3A5 or CYP2C18 or CYP1B1 or CYP2C9 or CYP2C8 or CYP1A1 or CYP3A4 or CYP3A7 or CYP2C19.
- benzo[a]pyrene + H+ + NADPH + O2 => benzo[a]pyrene-7,8-oxide + H2O + NADP+ in the cytosol. Benzpyrene,NADPH:oxygen oxidoreductase (RH-hydroxylating or -epoxidizing) (EC 1.14.14.1), encoded by CYP3A43 or CYP3A5 or CYP2C18 or CYP1B1 or CYP2C9 or CYP2C8 or CYP1A1 or CYP3A4 or CYP3A7 or CYP2C19.
- benzo[a]pyrene-7,8-oxide + H2O <=> benzo[a]pyrene-7,8-diol in the cytosol. benzo[a]pyrene-7,8-oxide hydrolase (EC 3.3.2.9), encoded by EPHX1.
- benzo[a]pyrene-7,8-diol + GSH + H+ => 7,8-dihydro-7-hydroxy-8-S-glutathionyl-benzo[a]pyrene + H2O in the cytosol. 7,8-dihydro-7-hydroxy-8-S-glutathionyl-benzo[a]pyrene hydrolase (EC 2.5.1.18), encoded by MGST1 or GSTO2 or GSTP1 or MGST2 or GSTM1 or GSTM5 or GSTM3 or MGST3 or GSTO1 or GSTM4 or GSTA4 or GSTA3 or GSTA5 or GSTK1 or GSTM2 or GSTA1 or GSTA2.
- benzo[a]pyrene-7,8-diol + H+ + NADPH + O2 => benzo[a]pyrene-7,8-dihydrodiol-9,10-oxide + H2O + NADP+ in the cytosol. cytochrome P450 (benzo[a]pyrene-7,8-diol) (EC 1.14.14.1), encoded by CYP3A43 or CYP3A5 or CYP2C18 or CYP1B1 or CYP2C9 or CYP2C8 or CYP1A1 or CYP3A4 or CYP3A7 or CYP2C19.
- benzo[a]pyrene + H+ + NADPH + O2 => benzo[a]pyrene-4,5-oxide + H2O + NADP+ in the cytosol. benzpyrene,NADPH:oxygen oxidoreductase (RH-hydroxylating or -epoxidizing) (EC 1.14.14.1), encoded by CYP3A43 or CYP3A5 or CYP2C18 or CYP1B1 or CYP2C9 or CYP2C8 or CYP1A1 or CYP3A4 or CYP3A7 or CYP2C19.
- benzo[a]pyrene-4,5-oxide + H2O => 2 H+ + Benzo[A]Pyrene-4,5-Diol in the cytosol. Microsomal Epoxide Hydrolase (EC 3.3.2.9), encoded by EPHX2.
- 4,5-dihydro-4-hydroxy-5-S-glutathionyl-benzo[a]pyrene <=> benzo[a]pyrene-4,5-oxide + GSH + H+ in the cytosol. glutathione transferase (EC 2.5.1.18), encoded by MGST1 or GSTO2 or GSTP1 or MGST2 or GSTM1 or GSTM5 or GSTM3 or MGST3 or GSTO1 or GSTM4 or GSTA4 or GSTA3 or GSTA5 or GSTK1 or GSTM2 or GSTA1 or GSTA2.
- (1R,2S)-naphthalene 1,2-oxide + GSH => (1R)-hydroxy-(2R)-glutathionyl-1,2-dihydronaphthalene + H+ in the cytosol. glutathione transferase (EC 2.5.1.18), encoded by MGST1 or GSTO2 or GSTP1 or MGST2 or GSTM1 or GSTM5 or GSTM3 or MGST3 or GSTO1 or GSTM4 or GSTA4 or GSTA3 or GSTA5 or GSTK1 or GSTM2 or GSTA1 or GSTA2.
- (1S,2R)-naphthalene 1,2-oxide + GSH => (1S)-hydroxy-(2S)-glutathionyl-1,2-dihydronaphthalene + H+ in the cytosol. glutathione transferase (EC 2.5.1.18), encoded by MGST1 or GSTO2 or GSTP1 or MGST2 or GSTM1 or GSTM5 or GSTM3 or MGST3 or GSTO1 or GSTM4 or GSTA4 or GSTA3 or GSTA5 or GSTK1 or GSTM2 or GSTA1 or GSTA2.
- aflatoxin B1-exo-8,9-epoxide + GSH + H+ => aflatoxin B1-exo-8,9-epoxide-GSH in the cytosol. glutathione-S-transferase (EC 2.5.1.18), encoded by MGST1 or GSTO2 or GSTP1 or MGST2 or GSTM1 or GSTM5 or GSTM3 or MGST3 or GSTO1 or GSTM4 or GSTA4 or GSTA3 or GSTA5 or GSTK1 or GSTM2 or GSTA1 or GSTA2.
- GSH + trichloroethene => chloride + H+ + S-(1,2-dichlorovinyl)glutathione in the cytosol. trichloroethene:glutathione S-(1,2-dichlorovinyl)transferase (EC 2.5.1.18), encoded by MGST1 or GSTO2 or GSTP1 or MGST2 or GSTM1 or GSTM5 or GSTM3 or MGST3 or GSTO1 or GSTM4 or GSTA4 or GSTA3 or GSTA5 or GSTK1 or GSTM2 or GSTA1 or GSTA2.
- bromobenzene-3,4-oxide + GSH + H+ => 3,4-dihydro-3-hydroxy-4-S-glutathionyl bromobenzene in the cytosol. glutathione transferase (bromobenzene-3,4-oxide) (EC 2.5.1.18), encoded by MGST1 or GSTO2 or GSTP1 or MGST2 or GSTM1 or GSTM5 or GSTM3 or MGST3 or GSTO1 or GSTM4 or GSTA4 or GSTA3 or GSTA5 or GSTK1 or GSTM2 or GSTA1 or GSTA2.
- bromobenzene-2,3-oxide + GSH + H+ => 2,3-dihydro-2-S-glutathionyl-3-hydroxy bromobenzene in the cytosol. glutathione transferase (bromobenzene-2,3-oxide) (EC 2.5.1.18), encoded by MGST1 or GSTO2 or GSTP1 or MGST2 or GSTM1 or GSTM5 or GSTM3 or MGST3 or GSTO1 or GSTM4 or GSTA4 or GSTA3 or GSTA5 or GSTK1 or GSTM2 or GSTA1 or GSTA2.
- 1-nitronaphthalene-5,6-oxide + GSH + H+ => 1-nitro-5-hydroxy-6-glutathionyl-5,6-dihydronaphthalene in the cytosol. glutathione transferase (EC 2.5.1.18), encoded by MGST1 or GSTO2 or GSTP1 or MGST2 or GSTM1 or GSTM5 or GSTM3 or MGST3 or GSTO1 or GSTM4 or GSTA4 or GSTA3 or GSTA5 or GSTK1 or GSTM2 or GSTA1 or GSTA2.
- 1-nitronaphthalene-5,6-oxide + GSH + H+ => 1-nitro-5-glutathionyl-6-hydroxy-5,6-dihydronaphthalene in the cytosol. glutathione transferase (EC 2.5.1.18), encoded by MGST1 or GSTO2 or GSTP1 or MGST2 or GSTM1 or GSTM5 or GSTM3 or MGST3 or GSTO1 or GSTM4 or GSTA4 or GSTA3 or GSTA5 or GSTK1 or GSTM2 or GSTA1 or GSTA2.
- 1-nitronaphthalene-7,8-oxide + GSH + H+ => 1-nitro-7-hydroxy-8-glutathionyl-7,8-dihydronaphthalene in the cytosol. glutathione transferase (EC 2.5.1.18), encoded by MGST1 or GSTO2 or GSTP1 or MGST2 or GSTM1 or GSTM5 or GSTM3 or MGST3 or GSTO1 or GSTM4 or GSTA4 or GSTA3 or GSTA5 or GSTK1 or GSTM2 or GSTA1 or GSTA2.
- 1-nitronaphthalene-7,8-oxide + GSH + H+ => 1-nitro-7-glutathionyl-8-hydroxy-7,8-dihydronaphthalene in the cytosol. glutathione transferase (EC 2.5.1.18), encoded by MGST1 or GSTO2 or GSTP1 or MGST2 or GSTM1 or GSTM5 or GSTM3 or MGST3 or GSTO1 or GSTM4 or GSTA4 or GSTA3 or GSTA5 or GSTK1 or GSTM2 or GSTA1 or GSTA2.
- 2,2-dichloroacetaldehyde + GSH + H+ => S-(2,2-dichloro-1-hydroxy)ethyl glutathione in the cytosol. glutathione transferase (2,2-dichloroacetaldehyde) (EC 2.5.1.18), encoded by MGST1 or GSTO2 or GSTP1 or MGST2 or GSTM1 or GSTM5 or GSTM3 or MGST3 or GSTO1 or GSTM4 or GSTA4 or GSTA3 or GSTA5 or GSTK1 or GSTM2 or GSTA1 or GSTA2.
- 1,1-dichloroethylene epoxide + GSH => 2-(S-glutathionyl)acetyl chloride + chloride + H+ in the cytosol. glutathione transferase (EC 2.5.1.18), encoded by MGST1 or GSTO2 or GSTP1 or MGST2 or GSTM1 or GSTM5 or GSTM3 or MGST3 or GSTO1 or GSTM4 or GSTA4 or GSTA3 or GSTA5 or GSTK1 or GSTM2 or GSTA1 or GSTA2.
- 2-(S-glutathionyl)acetyl chloride + GSH => 2-(S-glutathionyl)acetyl glutathione + chloride + H+ in the cytosol. glutathione transferase (EC 2.5.1.18), encoded by MGST1 or GSTO2 or GSTP1 or MGST2 or GSTM1 or GSTM5 or GSTM3 or MGST3 or GSTO1 or GSTM4 or GSTA4 or GSTA3 or GSTA5 or GSTK1 or GSTM2 or GSTA1 or GSTA2.
- 2-(S-glutathionyl)acetyl glutathione + H2O => 2-S-glutathionyl acetate + GSH in the cytosol. 2-(S-glutathionyl)acetyl glutathione hydrolysis, no gene assigned.
- chloroacetyl chloride + GSH => chloride + H+ + S-(2-chloroacetyl)glutathione in the cytosol. chloroacetyl-chloride:glutathione S-chloroacetyltransferase (EC 2.5.1.18), encoded by MGST1 or GSTO2 or GSTP1 or MGST2 or GSTM1 or GSTM5 or GSTM3 or MGST3 or GSTO1 or GSTM4 or GSTA4 or GSTA3 or GSTA5 or GSTK1 or GSTM2 or GSTA1 or GSTA2.
- 2-bromoacetaldehyde + GSH => 2 H+ + bromide + S-(formylmethyl)glutathione in the cytosol. 2-bromoacetaldehyde:glutathione S-(formylmethyl)transferase (EC 2.5.1.18), encoded by MGST1 or GSTO2 or GSTP1 or MGST2 or GSTM1 or GSTM5 or GSTM3 or MGST3 or GSTO1 or GSTM4 or GSTA4 or GSTA3 or GSTA5 or GSTK1 or GSTM2 or GSTA1 or GSTA2.
- 3 H+ + S-(formylmethyl)glutathione => S-(2-hydroxyethyl)glutathione in the cytosol. S-(formylmethyl)glutathione to S-(2-hydroxyethyl)glutathione conversion, no gene assigned.
- 1,2-dibromoethane + GSH => glutathione episulfonium ion + 2 H+ + 2 bromide in the cytosol. 1,2-dibromoethane:glutathione ethylenetransferase (episulfonium-forming) (EC 2.5.1.18), encoded by MGST1 or GSTO2 or GSTP1 or MGST2 or GSTT2B or GSTM1 or GSTM5 or GSTM3 or MGST3 or GSTO1 or GSTM4 or GSTA4 or GSTA3 or GSTA5 or GSTK1 or GSTM2 or GSTA1 or GSTA2.
- glutathione episulfonium ion + H2O => S-(2-hydroxyethyl)glutathione in the cytosol. glutathione episulfonium ion hydrolysis, no gene assigned.
- 2-(S-glutathionyl)acetyl chloride + H2O => 2-S-glutathionyl acetate + chloride + H+ in the cytosol. 2-(S-glutathionyl)acetyl chloride hydrolysis, no gene assigned.
- H+ + NADPH + naphthalene + O2 => (1R,2S)-naphthalene 1,2-oxide + H2O + NADP+ in the cytosol. naphthalene, NADPH:oxygen oxidoreductase (RH-hydroxylating or -epoxidizing) (EC 1.14.14.1), encoded by CYP3A43 or CYP3A5 or CYP2C18 or CYP1B1 or CYP2C9 or CYP2C8 or CYP1A1 or CYP3A4 or CYP3A7 or CYP2C19.
- (1R,2S)-naphthalene 1,2-oxide + H2O => 1,2-dihydronaphthalene-1,2-diol in the cytosol. (1R,2S)-naphthalene 1,2-oxide hydrolase (EC 3.3.2.9), encoded by EPHX1.
- 1,2-dihydronaphthalene-1,2-diol + NADP+ => H+ + NADPH + naphthalene-1,2-diol in the cytosol. 1,2-Dihydronaphthalene-1,2-diol dehydrogenase (EC 1.3.1.20), encoded by DHDH or AKR1C2 or AKR1C1 or AKR1C3 or AKR1C4.
- naphthalene-1,2-diol => 1,2-naphthoquinone + 2 H+ in the cytosol. naphthalene-1,2-diol to 1,2-naphthoquinone conversion, no gene assigned.
- 1,2-dihydronaphthalene-1,2-diol + H+ + NADPH + O2 => 1,2-dihydroxy-3,4-epoxy-1,2,3,4-tetrahydronaphthalene + H2O + NADP+ in the cytosol. 1,2-dihydronaphthalene-1,2-diol hydroxylation, no gene assigned.
- (1R,2S)-naphthalene 1,2-oxide => 1-naphthol in the cytosol. (1R,2S)-naphthalene 1,2-oxide to 1-naphthol conversion, no gene assigned.
- 1-naphthol + H+ + NADPH + O2 => 1,4-dihydroxynaphthalene + H2O + NADP+ in the cytosol. 1-naphthol hydroxylation, no gene assigned.
- 1,4-dihydroxynaphthalene => 1,4-naphthoquinone + 2 H+ in the cytosol. 1,4-dihydroxynaphthalene to 1,4-naphthoquinone conversion, no gene assigned.
- (1R,2S)-naphthalene 1,2-oxide => 2-naphthol in the cytosol. (1R,2S)-naphthalene 1,2-oxide to 2-naphthol conversion, no gene assigned.
- 2-naphthol + H+ + NADPH + O2 => H2O + NADP+ + naphthalene-1,2-diol in the cytosol. beta-Naphthol, NADPH:oxygen oxidoreductase (RH-hydroxylating or -epoxidizing), no gene assigned.
- H+ + NADPH + naphthalene + O2 => (1S,2R)-naphthalene 1,2-oxide + H2O + NADP+ in the cytosol. Naphthalene, NADPH:oxygen oxidoreductase (RH-hydroxylating or -epoxidizing) (EC 1.14.14.1), encoded by CYP3A43 or CYP3A5 or CYP2C18 or CYP1B1 or CYP2C9 or CYP2C8 or CYP1A1 or CYP3A4 or CYP3A7 or CYP2C19.
- (1S,2R)-naphthalene 1,2-oxide + H2O => 1,2-dihydronaphthalene-1,2-diol in the cytosol. (1S,2R)-naphthalene 1,2-oxide hydrolase (EC 3.3.2.9), encoded by EPHX1.
- (1S,2R)-naphthalene 1,2-oxide => 1-naphthol in the cytosol. (1S,2R)-naphthalene 1,2-oxide to 1-naphthol conversion, no gene assigned.
- (1S,2R)-naphthalene 1,2-oxide => 2-naphthol in the cytosol. (1S,2R)-naphthalene 1,2-oxide to 2-naphthol conversion, no gene assigned.
- aflatoxin B1 + H+ + NADPH + O2 => aflatoxin Q1 + H2O + NADP+ in the cytosol. unspecific monooxygenase (aflatoxin B1) (EC 1.14.14.1), encoded by CYP3A43 or CYP3A5 or CYP2C18 or CYP1B1 or CYP2C9 or CYP2C8 or CYP1A1 or CYP3A4 or CYP3A7 or CYP2C19.
- aflatoxin B1 + H+ + NADPH + O2 => aflatoxin M1 + H2O + NADP+ in the cytosol. cytochrome P450 (aflatoxin B1) (EC 1.14.14.1), encoded by CYP1A2.
- aflatoxin M1 + H+ + NADPH + O2 <=> aflatoxin M1-8,9-epoxide + H2O + NADP+ in the cytosol. unspecific monooxygenase (aflatoxin M1) (EC 1.14.14.1), encoded by CYP3A43 or CYP3A5 or CYP1B1 or CYP2C9 or CYP2C8 or CYP1A1 or CYP3A4 or CYP3A7 or CYP2C19.
- aflatoxin B1 + H+ + NADPH + O2 => aflatoxin B1-endo-8,9-epoxide + H2O + NADP+ in the cytosol. cytochrome P450 (aflatoxin B1) (EC 1.14.14.1), encoded by CYP1A2.
- aflatoxin B1 + H+ + NADPH + O2 => aflatoxin B1-exo-8,9-epoxide + H2O + NADP+ in the cytosol. unspecific monooxygenase (aflatoxin B1) (EC 1.14.14.1), encoded by CYP3A43 or CYP3A5 or CYP1B1 or CYP2C9 or CYP2C8 or CYP1A1 or CYP3A4 or CYP3A7 or CYP2C19.
- aflatoxin B1-exo-8,9-epoxide + H2O => aflatoxin B1 diol in the cytosol. epoxide hydrolase (EC 3.3.2.9), encoded by EPHX1.
- aflatoxin B1 diol => aflatoxin B1 dialdehyde + H+ in the cytosol. aflatoxin B1 diol to aflatoxin B1 dialdehyde conversion, no gene assigned.
- aflatoxin B1 dialdehyde + 2 H+ => 1,2,3,4-tetrahydro-alpha,7-dihydroxy-beta-(hydroxymethyl)-9-methoxy-3,4-dioxocyclopenta[c][1]benzopyran-6-propanal in the cytosol. D-arabinitol 4-dehydrogenase (aflatoxin B1 dialdehyde) (EC 1.1.1.11), encoded by AKR7A2 or AKR7A3.
- 1,2,3,4-tetrahydro-alpha,7-dihydroxy-beta-(hydroxymethyl)-9-methoxy-3,4-dioxocyclopenta[c][1]benzopyran-6-propanal + 3 H+ => 6-[2,3-dihydroxy-1-(hydroxymethyl)propyl]-1,2-dihydro-7-hydroxy-9-methoxy-cyclopenta[c][1]benzopyran-3,4-dione in the cytosol. D-arabinitol 4-dehydrogenase (EC 1.1.1.11), encoded by AKR7A2 or AKR7A3.
- aflatoxin B1 dialdehyde + 2 H+ => alpha-(1,2-dihydroxyethyl)-1,2,3,4-tetrahydro-7-hydroxy-9-methoxy-3,4-dioxocyclopenta[c][1]benzopyran-6-acetaldehyde in the cytosol. D-arabinitol 4-dehydrogenase (aflatoxin B1 dialdehyde) (EC 1.1.1.11), encoded by AKR7A2 or AKR7A3.
- alpha-(1,2-dihydroxyethyl)-1,2,3,4-tetrahydro-7-hydroxy-9-methoxy-3,4-dioxocyclopenta[c][1]benzopyran-6-acetaldehyde + 3 H+ => 6-[2,3-dihydroxy-1-(hydroxymethyl)propyl]-1,2-dihydro-7-hydroxy-9-methoxy-cyclopenta[c][1]benzopyran-3,4-dione in the cytosol. D-arabinitol 4-dehydrogenase (EC 1.1.1.11), encoded by AKR7A2 or AKR7A3.
- H+ + NADPH + O2 + trichloroethene => H2O + NADP+ + TAG epoxide in the cytosol. trichloroethene, NADPH:oxygen oxidoreductase (RH-hydroxylating or -epoxidizing) (EC 1.14.14.1), encoded by CYP3A43 or CYP3A5 or CYP2C18 or CYP1B1 or CYP2C9 or CYP2C8 or CYP1A1 or CYP3A4 or CYP3A7 or CYP2C19.
- TAG epoxide => dichloroacetyl chloride in the cytosol. TAG epoxide to dichloroacetyl chloride conversion, no gene assigned.
- dichloroacetyl chloride + 2 NADPH + O2 => chloride + dichloroacetate + H2O + 2 NADP+ in the cytosol. dichloroacetyl chloride hydroxylation, no gene assigned.
- H+ + NADPH + O2 + trichloroethene => chloral + H2O + NADP+ in the cytosol. trichloroethene, NADPH:oxygen oxidoreductase (RH-hydroxylating or -epoxidizing) (EC 1.14.14.1), encoded by CYP3A43 or CYP3A5 or CYP2C18 or CYP1B1 or CYP2C9 or CYP2C8 or CYP1A1 or CYP3A4 or CYP3A7 or CYP2C19.
- chloral + H2O => chloral hydrate in the cytosol. chloral hydrolysis, no gene assigned.
- chloral hydrate + NAD+ => 2 H+ + NADH + trichloroacetate in the cytosol. Chloral:NAD(P)+ oxidoreductase (EC 1.2.1.5), encoded by ALDH3B1 or ALDH3A1 or ALDH3B2 or ALDH1A3.
- NADPH + trichloroacetate => chloride + dichloroacetate + NADP+ in the cytosol. trichloroacetate reduction, no gene assigned.
- chloral hydrate + H+ + NADH => H2O + NAD+ + trichloroethanol in the cytosol. trichloroethanol:NAD+ oxidoreductase (EC 1.1.1.1), encoded by ADH6 or ADH1A or ADH7 or ADH5 or ADH4 or ADH1C.
- H+ + 2 NADPH + 2 O2 + trichloroethanol => 3 H2O + 2 NADP+ + trichloroacetate in the cytosol. trichloroethanol, NADPH:oxygen oxidoreductase (RH-hydroxylating or -epoxidizing) (EC 1.14.14.1), encoded by CYP3A43 or CYP3A5 or CYP2C18 or CYP1B1 or CYP2C9 or CYP2C8 or CYP1A1 or CYP3A4 or CYP3A7 or CYP2C19.
- trichloroethanol + UDP-glucuronate => H+ + trichloroethanol glucuronide + UDP in the cytosol. UDP-glucuronate beta-D-glucuronosyltransferase (EC 2.4.1.17), encoded by UGT2B10 or UGT2A3 or UGT2B28 or UGT3A1 or UGT2B4 or UGT1A6 or UGT3A2 or UGT2B7 or UGT2A1 or UGT2B15 or UGT2B17 or UGT2B11 or UGT1A5 or UGT1A9 or UGT1A1 or UGT1A8 or UGT1A10 or UGT1A3 or UGT1A7 or UGT1A4.
- bromobenzene + H+ + NADPH + O2 => bromobenzene-3,4-oxide + H2O + NADP+ in the cytosol. bromobenzene, NADPH:oxygen oxidoreductase (RH-hydroxylating or -epoxidizing) (EC 1.14.14.1), encoded by CYP3A43 or CYP3A5 or CYP2C18 or CYP1B1 or CYP2C9 or CYP2C8 or CYP1A1 or CYP3A4 or CYP3A7 or CYP2C19.
- bromobenzene-3,4-oxide + H2O => bromobenzene-3,4-dihydrodiol in the cytosol. bromobenzene-3,4-oxide hydrolase (EC 3.3.2.9), encoded by EPHX1.
- bromobenzene-3,4-dihydrodiol => 4-bromocatechol + 2 H+ in the cytosol. bromobenzene-3,4-dihydrodiol to 4-bromocatechol conversion, no gene assigned.
- 4-bromocatechol => 4-bromo-3,5-cyclohexadiene-1,2-dione + 2 H+ in the cytosol. 4-bromocatechol to 4-bromo-3,5-cyclohexadiene-1,2-dione conversion, no gene assigned.
- bromobenzene-3,4-oxide => 4-bromophenol in the cytosol. bromobenzene-3,4-oxide to 4-bromophenol conversion, no gene assigned. PMID 6144485.
- 4-bromophenol + H+ + NADPH + O2 => 4-bromophenol-2,3-epoxide + H2O + NADP+ in the cytosol. 4-bromophenol, NADPH:oxygen oxidoreductase (RH-hydroxylating or -epoxidizing) (EC 1.14.14.1), encoded by CYP2E1.
- 4-bromophenol-2,3-epoxide => 4-bromocatechol in the cytosol. 4-bromophenol-2,3-epoxide to 4-bromocatechol conversion, no gene assigned. PMID 6145555.
- bromobenzene + H+ + NADPH + O2 <=> bromobenzene-2,3-oxide + H2O + NADP+ in the cytosol. bromobenzene, NADPH:oxygen oxidoreductase (RH-hydroxylating or -epoxidizing) (EC 1.14.14.1), encoded by CYP3A43 or CYP3A5 or CYP2C18 or CYP1B1 or CYP2C9 or CYP2C8 or CYP1A1 or CYP3A4 or CYP3A7 or CYP2C19.
- 2-bromophenol <=> bromobenzene-2,3-oxide in the cytosol. 2-bromophenol to bromobenzene-2,3-oxide conversion, no gene assigned.
- bromobenzene-2,3-oxide + H2O => bromobenzene-2,3-dihydrodiol in the cytosol. bromobenzene-2,3-oxide hydrolase (EC 3.3.2.9), encoded by EPHX1.
- 7,12-dimethylbenz[a]anthracene + H+ + NADPH + O2 => 7-hydroxymethyl-12-methylbenz[a]anthracene + H2O + NADP+ in the cytosol. unspecific monooxygenase (7,12-dimethylbenz[a]anthracene) (EC 1.14.14.1), encoded by CYP3A43 or CYP3A5 or CYP1B1 or CYP2C9 or CYP2C8 or CYP1A1 or CYP3A4 or CYP3A7 or CYP2C19.
- 7-hydroxymethyl-12-methylbenz[a]anthracene + PAPS => 7-hydroxymethyl-12-methylbenz[a]anthracene sulfate + PAP in the cytosol. sulfotransferase (EC 2.8.2.14), encoded by SULT2A1.
- 7,12-dimethylbenz[a]anthracene + H+ + NADPH + O2 => 7,12-dimethylbenz[a]anthracene 5,6-oxide + H2O + NADP+ in the cytosol. unspecific monooxygenase (7,12-dimethylbenz[a]anthracene) (EC 1.14.14.1), encoded by CYP3A43 or CYP3A5 or CYP2C18 or CYP1B1 or CYP2C9 or CYP2C8 or CYP1A1 or CYP3A4 or CYP3A7 or CYP2C19.
- 7,12-dimethylbenz[a]anthracene 5,6-oxide + H2O => trans-5,6-dihydro-5,6-dihydroxy-7,12-dimethylbenz[a]anthracene in the cytosol. microsomal epoxide hydrolase (EC 3.3.2.9), encoded by EPHX1.
- 4-(n-nitrosomethylamino)-1-(3-pyridyl)-1-butanone + H+ + NADPH => 4-(methylnitrosamino)-1-(3-pyridyl)-1-butanol + NADP+ in the cytosol. carbonyl reductase (EC 1.1.1.146, 1.1.1.184, 1.3.1.20), encoded by DHDH or AKR1C2 or CBR1 or CBR3 or AKR1C1 or AKR1C3 or AKR1C4.
- 4-(methylnitrosamino)-1-(3-pyridyl)-1-butanol + H+ + NADPH + O2 => 1-(methylnitrosoamino)-4-(3-pyridinyl)-1,4-butanediol + H2O + NADP+ in the cytosol. cytochrome P450 (4-(methylnitrosamino)-1-(3-pyridyl)-1-butanol) (EC 1.14.14.1), encoded by CYP2A13.
- 1-(methylnitrosoamino)-4-(3-pyridinyl)-1,4-butanediol => 5-(3-pyridyl)-2-hydroxytetrahydrofuran + N-nitrosomethanamine in the cytosol. 1-(methylnitrosoamino)-4-(3... to 5-(3-pyridyl)-2-hydroxytetrahyd... conversion, no gene assigned.
- 5-(3-pyridyl)-2-hydroxytetrahydrofuran + NADPH + O2 => gamma-hydroxy-3-pyridinebutanoate + H2O + NADP+ in the cytosol. 5-(3-pyridyl)-2-hydroxytetrahydrofuran hydroxylation, no gene assigned.
- 4-(methylnitrosamino)-1-(3-pyridyl)-1-butanol + H+ + NADPH + O2 => alpha-[3-[(hydroxymethyl)nitrosoamino]propyl]-3-pyridinemethanol + H2O + NADP+ in the cytosol. cytochrome P450 (4-(methylnitrosamino)-1-(3-pyridyl)-1-butanol) (EC 1.14.14.1), encoded by CYP2A13.
- alpha-[3-[(hydroxymethyl)nitrosoamino]propyl]-3-pyridinemethanol => alpha-[3-(nitrosoamino)propyl]-3-pyridinemethanol + formaldehyde in the cytosol. alpha-[3-[(hydroxymethyl)nitros... to alpha-[3-(nitrosoamino)propyl]... conversion, no gene assigned.
- alpha-[3-(nitrosoamino)propyl]-3-pyridinemethanol => 1-(3-pyridinyl)-1,4-butanediol + nitrogen in the cytosol. alpha-[3-(nitrosoamino)propyl]... to 1-(3-pyridinyl)-1,4-butanediol conversion, no gene assigned.
- 1-(3-pyridinyl)-1,4-butanediol + NADPH + O2 => gamma-hydroxy-3-pyridinebutanoate + 2 H+ + H2O + NADP+ in the cytosol. 1-(3-pyridinyl)-1,4-butanediol hydroxylation, no gene assigned.
- 4-(methylnitrosamino)-1-(3-pyridyl)-1-butanol + UDP-glucuronate => 4-(methylnitrosamino)-1-(3-pyridyl)-1-butanol glucuronide + UDP in the cytosol. glucuronosyltransferase (4-(methylnitrosamino)-1-(3-pyridyl)-1-butanol) (EC 2.4.1.17), encoded by UGT2B10 or UGT2A3 or UGT2B28 or UGT3A1 or UGT2B4 or UGT1A6 or UGT3A2 or UGT2B7 or UGT2A1 or UGT2B15 or UGT2B17 or UGT2B11 or UGT1A5 or UGT1A9 or UGT1A1 or UGT1A8 or UGT1A10 or UGT1A3 or UGT1A7 or UGT1A4.
- 4-(methylnitrosamino)-1-(3-pyridyl)-1-butanol + UDP-glucuronate => NNAL-N-glucuronide + UDP in the cytosol. glucuronosyltransferase (4-(methylnitrosamino)-1-(3-pyridyl)-1-butanol) (EC 2.4.1.17), encoded by UGT2B10 or UGT2A3 or UGT2B28 or UGT3A1 or UGT2B4 or UGT1A6 or UGT3A2 or UGT2B7 or UGT2A1 or UGT2B15 or UGT2B17 or UGT2B11 or UGT1A5 or UGT1A9 or UGT1A1 or UGT1A8 or UGT1A10 or UGT1A3 or UGT1A7 or UGT1A4.
- 4-(methylnitrosamino)-1-(3-pyridyl)-1-butanol + H+ + NADPH + O2 => 4-(methylnitrosamino)-1-(3-pyridyl-N-oxide)-1-butanol + H2O + NADP+ in the cytosol. 4-(methylnitrosamino)-1-(3-pyridyl)-1-butanol hydroxylation, no gene assigned.
- 4-(n-nitrosomethylamino)-1-(3-pyridyl)-1-butanone + H+ + NADPH + O2 => 4-[(hydroxymethyl)nitrosoamino]-1-(3-pyridinyl)-1-butanone + H2O + NADP+ in the cytosol. unspecific monooxygenase (4-(n-nitrosomethylamino)-1-(3-pyridyl)-1-butanone) (EC 1.14.14.1), encoded by CYP3A43 or CYP3A5 or CYP2C18 or CYP1B1 or CYP2C9 or CYP2C8 or CYP1A1 or CYP3A4 or CYP3A7 or CYP2C19.
- 4-[(hydroxymethyl)nitrosoamino]-1-(3-pyridinyl)-1-butanone => 4-(nitrosoamino)-1-(3-pyridinyl)-1-butanone + formaldehyde in the cytosol. 4-[(hydroxymethyl)nitrosoamino]... to 4-(nitrosoamino)-1-(3... conversion, no gene assigned.
- 4-(nitrosoamino)-1-(3-pyridinyl)-1-butanone => 4-hydroxy-1-(3-pyridinyl)-1-butanone + nitrogen in the cytosol. 4-(nitrosoamino)-1-(3... to 4-hydroxy-1-(3-pyridinyl)-1... conversion, no gene assigned.
- 4-hydroxy-1-(3-pyridinyl)-1-butanone + NADPH + O2 => 3-succinoylpyridine + H+ + H2O + NADP+ in the cytosol. 4-hydroxy-1-(3-pyridinyl)-1-butanone hydroxylation, no gene assigned.
- 4-(n-nitrosomethylamino)-1-(3-pyridyl)-1-butanone + H+ + NADPH + O2 => 4-hydroxy-4-(methylnitrosoamino)-1-(3-pyridinyl)-1-butanone + H2O + NADP+ in the cytosol. unspecific monooxygenase (4-(n-nitrosomethylamino)-1-(3-pyridyl)-1-butanone) (EC 1.14.14.1), encoded by CYP2D6 or CYP2E1 or CYP2A13 or CYP2A7 or CYP2A6.
- 4-hydroxy-4-(methylnitrosoamino)-1-(3-pyridinyl)-1-butanone => 4-oxo-1-(3-pyridyl)-1-butanone + N-nitrosomethanamine in the cytosol. 4-hydroxy-4-(methylnitrosoamino... to 4-oxo-1-(3-pyridyl)-1-butanone conversion, no gene assigned.
- 4-oxo-1-(3-pyridyl)-1-butanone + H+ + NADPH + O2 => 3-succinoylpyridine + H2O + NADP+ in the cytosol. 4-oxo-1-(3-pyridyl)-1-butanone hydroxylation, no gene assigned.
- 4-(n-nitrosomethylamino)-1-(3-pyridyl)-1-butanone + H+ + NADPH + O2 => 4-(methylnitrosamino)-1-(1-oxido-3-pyridinyl)-1-butanone + H2O + NADP+ in the cytosol. 4-(n-nitrosomethylamino)-1-(3-pyridyl)-1-butanone hydroxylation, no gene assigned.
- 1-nitronaphthalene + 2 H+ + NADPH + O2 => 1-nitronaphthalene-5,6-oxide + H2O + NADP+ in the cytosol. cytochrome P450 (1-nitronaphthalene) (EC 1.14.14.1), encoded by CYP3A43 or CYP3A5 or CYP2C18 or CYP1B1 or CYP2C9 or CYP2C8 or CYP1A1 or CYP3A4 or CYP3A7 or CYP2C19.
- 1-nitronaphthalene-5,6-oxide + H2O => 1-nitro-5,6-dihydroxy-dihydronaphthalene in the cytosol. 1-nitronaphthalene-5,6-oxide hydrolase (EC 3.3.2.9), encoded by EPHX1.
- 1-nitronaphthalene + 2 H+ + NADPH + O2 => 1-nitronaphthalene-7,8-oxide + H2O + NADP+ in the cytosol. cytochrome P450 (1-nitronaphthalene) (EC 1.14.14.1), encoded by CYP3A43 or CYP3A5 or CYP2C18 or CYP1B1 or CYP2C9 or CYP2C8 or CYP1A1 or CYP3A4 or CYP3A7 or CYP2C19.
- 1-nitronaphthalene + 3 H+ => 1-nitrosonaphthalene + H2O in the cytosol. 1-nitronaphthalene to 1-nitrosonaphthalene conversion, no gene assigned.
- 1-nitrosonaphthalene + 2 H+ => N-hydroxy-1-aminonaphthalene in the cytosol. 1-nitrosonaphthalene to N-hydroxy-1-aminonaphthalene conversion, no gene assigned.
- 2 H+ + N-hydroxy-1-aminonaphthalene => 1-naphthylamine + H2O in the cytosol. N-hydroxy-1-aminonaphthalene to 1-naphthylamine conversion, no gene assigned.
- 1,1-dichloroethylene + H+ + NADPH + O2 => 2,2-dichloroacetaldehyde + H2O + NADP+ in the cytosol. cytochrome P450 (1,1-dichloroethylene) (EC 1.14.14.1), encoded by CYP3A43 or CYP3A5 or CYP2C18 or CYP1B1 or CYP2C9 or CYP2C8 or CYP1A1 or CYP3A4 or CYP3A7 or CYP2C19.
- 2,2-dichloroacetaldehyde + H2O => 2,2-dichloro-1,1-ethanediol in the cytosol. 2,2-dichloroacetaldehyde hydrolysis, no gene assigned.
- 1,1-dichloroethylene + H+ + NADPH + O2 => 1,1-dichloroethylene epoxide + H2O + NADP+ in the cytosol. cytochrome P450 (1,1-dichloroethylene) (EC 1.14.14.1), encoded by CYP3A43 or CYP3A5 or CYP2C18 or CYP1B1 or CYP2C9 or CYP2C8 or CYP1A1 or CYP3A4 or CYP3A7 or CYP2C19.
- 1,1-dichloroethylene + H+ + NADPH + O2 => chloroacetyl chloride + H2O + NADP+ in the cytosol. cytochrome P450 (1,1-dichloroethylene) (EC 1.14.14.1), encoded by CYP3A43 or CYP3A5 or CYP1B1 or CYP2C9 or CYP2C8 or CYP1A1 or CYP3A4 or CYP3A7 or CYP2C19.
- chloroacetyl chloride + H2O => chloride + chloroacetic acid + 2 H+ in the cytosol. chloroacetyl chloride hydrolysis, no gene assigned.
- 1,2-dibromoethane + NADPH + O2 => 2-bromoacetaldehyde + H2O + bromide + NADP+ in the cytosol. 1,2-dibromoethane,NADPH:oxygen oxidoreductase (RH-hydroxylating or -epoxidizing) (EC 1.14.14.1), encoded by CYP2E1.
- PAPS + PNP => 4-nitrophenyl-sulfate + H+ + PAP in the cytosol. aryl sulfotransferase (PAPS) (EC 2.8.2.1), encoded by SULT1A1 or SULT1A2 or SULT1A4 or SULT1A3.
- debrisoquin + H+ + NADPH + O2 => 4-hydroxy-debrisoquine + H2O + NADP+ in the cytosol. cytochrome P450 (debrisoquin) (EC 1.14.13.-), encoded by CYP2C9 or CYP2C19.
- H+ + NADPH + O2 + PNP => 4-nitrocatechol + H2O + NADP+ in the cytosol. cytochrome P450 (PNP) (EC 1.14.13.-), encoded by CYP2E1 or CYP3A4. PMID 9348445.
- H+ + lauric acid + NADPH + O2 => 12-hydroxydodecanoic acid + H2O + NADP+ in the cytosol. alkane 1-monooxygenase (lauric acid) (EC 1.14.15.3), encoded by CYP4A22 or CYP4A11.
- H+ + myristic acid + NADPH + O2 => 14-hydroxytetradecanoic acid + H2O + NADP+ in the cytosol. alkane 1-monooxygenase (myristic acid) (EC 1.14.15.3), encoded by CYP4A22 or CYP4A11.
- H+ + NADPH + O2 + palmitate => 16-hydroxyhexadecanoic acid + H2O + NADP+ in the cytosol. Hexadecanoic acid:fatty acid omega-hydroxylase (EC 1.14.15.3), encoded by CYP4A22 or CYP4A11 or CYP4V2. PMID 19661213.
- coumarin + H+ + NADPH + O2 => H2O + NADP+ + umbelliferone in the cytosol. unspecific monooxygenase (coumarin) (EC 1.14.14.1), encoded by CYP2A13 or CYP2A7 or CYP2A6.
- antipyrine + H+ + NADPH + 0.5 O2 => edaravone + methanol + NADP+ in the cytosol. cytochrome P450 (antipyrine) (EC 1.14.14.1), encoded by CYP2C18.
- H+ + NADPH + O2 + omeprazole => 5-hydroxy-omeprazole + H2O + NADP+ in the cytosol. cytochrome P450 (omeprazole) (EC 1.14.13.-), encoded by CYP2C19.
- H+ + NADPH + O2 + paclitaxel => 6-hydroxypaclitaxel + H2O + NADP+ in the cytosol. cytochrome P450 (paclitaxel) (EC 1.14.14.1), encoded by CYP2C8.
- H+ + NADPH + O2 + tolbutamide => 4-hydroxy-tolbutamide + H2O + NADP+ in the cytosol. cytochrome P450 (tolbutamide) (EC 1.14.13.-), encoded by CYP2C9.
- H+ + NADPH + nifedipine + O2 => H2O + hydroxy-nifedipine + NADP+ in the cytosol. cytochrome P450 (nifedipine) (EC 1.14.13.32), encoded by CYP3A4.
- ebastine + H+ + NADPH + O2 => H2O + hydroxylated-ebastine + NADP+ in the endoplasmic reticulum. cytochrome P450 (ebastine) (EC 1.14.14.1), encoded by CYP4F12.
- H+ + limonene + NADPH + O2 => (-)-trans-carveol + H2O + NADP+ in the cytosol. (R)-limonene 6-monooxygenase (limonene) (EC 1.14.14.53), encoded by CYP2C9 or CYP2C19.
- H+ + limonene + NADPH + O2 => H2O + NADP+ + perillyl alcohol in the cytosol. cytochrome P450 (limonene) (EC 1.14.14.-), encoded by CYP2C9 or CYP2C19.
- (+)-alpha-pinene + H+ + NADPH + O2 => alpha-pinene-oxide + H2O + NADP+ in the cytosol. cytochrome P450 ((+)-alpha-pinene) (EC 1.14.14.-), encoded by CYP2C9 or CYP2C19.
- 4-nitrophenyl-phosphate + H2O => Pi + PNP in the extracellular. 4-nitrophenyl phosphate phosphohydrolase (EC 3.1.3.1, 3.1.3.2, 3.1.3.41), encoded by ACP3 or ACP5 or ACP2 or ACP4 or PXYLP1 or ALPL or ACP6 or ALPP or ALPG or ALPI. PMID 11797369, 1730777, 388794.
Boundary reactions, extracellular, leaves the system: lovastatin-hydroxyacid form; pitavastatin-M13.

Genes: CYP3A43, CYP2D6, CYP3A5, CYP2C18, CYP2E1, CYP2J2, CYP1B1, CYP2C9, CYP2C8, CYP1A1, CYP1A2, CYP4B1, CYP3A4, CYP3A7, CYP2S1, CYP4F11, CYP4Z1, CYP4F12, CYP4F8, CYP2B6, CYP2F1, CYP2A13, CYP2A7, CYP2A6, EPHX2, EPHX1, PRDX6, EPX, LPO, PXDN, CYP2C19, MGST1, GSTO2, GSTP1, MGST2, GSTM1, GSTM5, GSTM3, MGST3, GSTO1, GSTM4, GSTA4, GSTA3, GSTA5, GSTK1, GSTM2, GSTA1, GSTA2, DHDH, AKR1C2, AKR1C1, AKR1C3, AKR1C4, AKR7A2, AKR7A3, ALDH3B1, ALDH3A1, ALDH3B2, ALDH1A3, ADH6, ADH1A, ADH7, ADH5, ADH4, ADH1C, UGT2B10, UGT2A3, UGT2B28, UGT3A1, UGT2B4, UGT1A6, UGT3A2, UGT2B7, UGT2A1, UGT2B15, UGT2B17, UGT2B11, UGT1A5, UGT1A9, UGT1A1, UGT1A8, UGT1A10, UGT1A3, UGT1A7, UGT1A4, SULT2A1, CBR1, CBR3, GSTT2B, SULT1A1, SULT1A2, SULT1A4, SULT1A3, CYP4A22, CYP4A11, CYP4V2, ACP3, ACP5, ACP2, ACP4, PXYLP1, ALPL, ACP6, ALPP, ALPG, ALPI